One subsystem of Phycisphaera-mikurensis (paromita98/RECONSTRUCTION-OF-GENOME-SCALE-METABOLIC-MODEL), a genome-scale metabolic model of Phycisphaera mikurensis: 21 reactions and 4 genes.

- 2-Oxoglutarate + L-Leucine <=> L-Glutamate + 4MOP in the cytosol. L-Leucine:2-oxoglutarate aminotransferase (EC 2.6.1.42), no gene assigned.
- 2-Oxoglutarate + L-Valine <=> L-Glutamate + 3-Methyl-2-oxobutanoate in the cytosol. L-Valine:2-oxoglutarate aminotransferase (EC 2.6.1.42), no gene assigned.
- 2-Oxoglutarate + L-Isoleucine <=> L-Glutamate + 3MOP in the cytosol. L-Isoleucine:2-oxoglutarate aminotransferase (EC 2.6.1.42), no gene assigned.
- NADP + (2R)-2,3-dihydroxy-3-methylbutanoate <=> H+ + NADPH + (2S)-2-hydroxy-2-methyl-3-oxobutanoate in the cytosol. (R)-2,3-Dihydroxy-3-methylbutanoate:NADP+ oxidoreductase (isomerizing) (EC 1.1.1.86, 1.1.1.89), encoded by NC_017080_1_2303557_2302574.
- TPP + (2S)-2-hydroxy-2-methyl-3-oxobutanoate <=> Pyruvate + 2-Hydroxyethyl-ThPP in the cytosol. (S)-2-Acetolactate pyruvate-lyase (carboxylating) (EC 2.2.1.6, 4.1.3.18), encoded by NC_017080_1_2237803_2239542.
- 2 Pyruvate + H+ => CO2 + ALCTT in the cytosol. pyruvate:pyruvate acetaldehydetransferase (decarboxylating) (EC 2.2.1.6, 4.1.3.18), encoded by NC_017080_1_2237803_2239542.
- ALCTT + TPP <=> Pyruvate + 2-Hydroxyethyl-ThPP in the cytosol. 2-Acetolactate pyruvate-lyase (carboxylating) (EC 2.2.1.6, 4.1.3.18), encoded by NC_017080_1_2237803_2239542.
- Pyruvate + H+ + TPP => CO2 + 2-Hydroxyethyl-ThPP in the cytosol. pyruvate:thiamin diphosphate acetaldehydetransferase (decarboxylating) (EC 2.2.1.6, 4.1.3.18), encoded by NC_017080_1_2237803_2239542 and NC_017080_1_33250_32198.
- 2-Hydroxyethyl-ThPP + 2-Oxobutyrate <=> TPP + 2-Aceto-2-hydroxybutanoate in the cytosol. (S)-2-Aceto-2-hydroxybutanoate pyruvate-lyase (carboxylating) (EC 2.2.1.6, 4.1.3.18), encoded by NC_017080_1_2237803_2239542.
- 2-Aceto-2-hydroxybutanoate <=> (R)-3-Hydroxy-3-methyl-2-oxopentanoate in the cytosol. (S)-2-Aceto-2-hydroxybutanoate:NADP+ oxidoreductase (isomerizing) (EC 1.1.1.86, 1.1.1.89), encoded by NC_017080_1_2303557_2302574.
- NADP + 2,3-Dihydroxy-3-methylvalerate <=> H+ + NADPH + (R)-3-Hydroxy-3-methyl-2-oxopentanoate in the cytosol. (R)-2,3-Dihydroxy-3-methylpentanoate:NADP+ oxidoreductase (isomerizing) (EC 1.1.1.86, 1.1.1.89), encoded by NC_017080_1_2303557_2302574.
- H+ + NADPH + 2-Aceto-2-hydroxybutanoate <=> NADP + 2,3-Dihydroxy-3-methylvalerate in the cytosol. ketol-acid reductoisomerase (2-Acetolactate) (EC 1.1.1.86, 1.1.1.89), encoded by NC_017080_1_2303557_2302574.
- 2,3-Dihydroxy-3-methylvalerate => H2O + 3MOP in the cytosol. (R)-2,3-Dihydroxy-3-methylpentanoate hydro-lyase (EC 4.2.1.9), encoded by NC_017080_1_2591781_2593451.
- 2,3-Dihydroxy-3-methylvalerate => H2O + (R)-2-Oxo-3-methylpentanoate in the cytosol. dihydroxy-acid dehydratase (2,3-dihydroxy-3-methylpentanoate) (EC 4.2.1.9), encoded by NC_017080_1_2591781_2593451.
- Pyruvate + H+ + 2-Oxobutyrate => CO2 + 2-Aceto-2-hydroxybutanoate in the cytosol. pyruvate:2-oxobutanoate acetaldehydetransferase (decarboxylating) (EC 2.2.1.6, 4.1.3.18), encoded by NC_017080_1_2237803_2239542.
- 2 Pyruvate + H+ => CO2 + (2S)-2-hydroxy-2-methyl-3-oxobutanoate in the cytosol. pyruvate:pyruvate acetaldehydetransferase (decarboxylating) (EC 2.2.1.6, 4.1.3.18), encoded by NC_017080_1_2237803_2239542.
- (2S)-2-hydroxy-2-methyl-3-oxobutanoate <=> 2-Oxo-3-hydroxyisovalerate in the cytosol. (S)-2-Acetolactate methylmutase (EC 1.1.1.86, 1.1.1.89), encoded by NC_017080_1_2303557_2302574.
- NADP + 2,3-Dihydroxy-isovalerate <=> H+ + NADPH + 2-Oxo-3-hydroxyisovalerate in the cytosol. (R)-2,3-Dihydroxy-3-methylbutanoate:NADP+ oxidoreductase (isomerizing) (EC 1.1.1.86, 1.1.1.89), encoded by NC_017080_1_2303557_2302574.
- ALCTT + H+ + NADPH => NADP + 2,3-Dihydroxy-isovalerate in the cytosol. 2,3-Dihydroxy-3-methylbutanoate:NADP+ oxidoreductase (isomerizing) (EC 1.1.1.86, 1.1.1.89), encoded by NC_017080_1_2303557_2302574.
- 2,3-Dihydroxy-isovalerate => H2O + 3-Methyl-2-oxobutanoate in the cytosol. 2,3-Dihydroxy-3-methylbutanoate hydro-lyase (EC 4.2.1.9), encoded by NC_017080_1_2591781_2593451.
- (2R)-2,3-dihydroxy-3-methylbutanoate => H2O + 3-Methyl-2-oxobutanoate in the cytosol. (R)-2,3-Dihydroxy-3-methylbutanoate hydro-lyase (EC 4.2.1.9), encoded by NC_017080_1_2591781_2593451.

Subsystem: L-isoleucine biosynthesis III